Pathway: Biosynthesis of nucleotide sugars - Corynebacterium afermentans subsp. lipophilum
KEGG pathway cafe01250
Organism: Corynebacterium afermentans subsp. lipophilum (Prokaryotes > Bacteria > Actinomycetota > Corynebacterium)
Derived from the reference map by orthology, which does not show that the pathway is active here.
Class: Pathway map

[UDP-MurNAc biosynthesis, Fru-6P => UDP-MurNAc (module M00995, complete in this genome)]
Step 1: D-Fructose 6-phosphate => D-Glucosamine 6-phosphate. L-Glutamine + D-Fructose 6-phosphate <=> L-Glutamate + D-Glucosamine 6-phosphate (R00768, EC 2.6.1.16). Catalysed by glutamine---fructose-6-phosphate transaminase (isomerizing): glmS (CAFEL_01730).
Step 2: D-Glucosamine 6-phosphate => alpha-D-Glucosamine 1-phosphate. alpha-D-Glucosamine 1-phosphate <=> D-Glucosamine 6-phosphate (R02060, EC 5.4.2.10). Catalysed by phosphoglucosamine mutase: glmM (CAFEL_01950).
Step 3: alpha-D-Glucosamine 1-phosphate => N-Acetyl-alpha-D-glucosamine 1-phosphate. Acetyl-CoA + alpha-D-Glucosamine 1-phosphate <=> CoA + N-Acetyl-alpha-D-glucosamine 1-phosphate (R05332, EC 2.3.1.157). Catalysed by bifunctional UDP-N-acetylglucosamine pyrophosphorylase / glucosamine-1-phosphate N-acetyltransferase: glmU (CAFEL_03700).
Step 4: N-Acetyl-alpha-D-glucosamine 1-phosphate => UDP-N-acetyl-alpha-D-glucosamine. UTP + N-Acetyl-alpha-D-glucosamine 1-phosphate <=> Diphosphate + UDP-N-acetyl-alpha-D-glucosamine (R00416, EC 2.7.7.23). Catalysed by bifunctional UDP-N-acetylglucosamine pyrophosphorylase / glucosamine-1-phosphate N-acetyltransferase: glmU.
Step 5: UDP-N-acetyl-alpha-D-glucosamine => UDP-N-acetyl-3-(1-carboxyvinyl)-D-glucosamine. Phosphoenolpyruvate + UDP-N-acetyl-alpha-D-glucosamine <=> UDP-N-acetyl-3-(1-carboxyvinyl)-D-glucosamine + Orthophosphate (R00660, EC 2.5.1.7). Catalysed by UDP-N-acetylglucosamine 1-carboxyvinyltransferase: murA (CAFEL_09010).
Step 6: UDP-N-acetyl-3-(1-carboxyvinyl)-D-glucosamine => UDP-N-acetylmuramate. UDP-N-acetylmuramate + NAD+ <=> UDP-N-acetyl-3-(1-carboxyvinyl)-D-glucosamine + NADH + H+ (R03191, EC 1.3.1.98). Catalysed by UDP-N-acetylmuramate dehydrogenase: murB (CAFEL_01050). Alternatively: UDP-N-acetylmuramate + NADP+ <=> UDP-N-acetyl-3-(1-carboxyvinyl)-D-glucosamine + NADPH + H+ (R03192, EC 1.3.1.98). Catalysed by UDP-N-acetylmuramate dehydrogenase: murB.

[UDP-Glc biosynthesis, Glc => UDP-Glc (module M00549, complete in this genome)]
Step 1: alpha-D-Glucose => alpha-D-Glucose 6-phosphate. ATP + alpha-D-Glucose <=> ADP + alpha-D-Glucose 6-phosphate (R01786, EC 2.7.1.2). Catalysed by glucokinase: glkA (CAFEL_07515). Alternatively: Polyphosphate + alpha-D-Glucose <=> Polyphosphate + alpha-D-Glucose 6-phosphate (R02189, EC 2.7.1.63). Catalysed by polyphosphate glucokinase: ppgK (CAFEL_06440).
Step 2: alpha-D-Glucose 6-phosphate => D-Glucose 1-phosphate. D-Glucose 1-phosphate <=> alpha-D-Glucose 6-phosphate (R00959, EC 5.4.2.2). Catalysed by phosphoglucomutase: pgm (CAFEL_08955).
Step 3: D-Glucose 1-phosphate => UDP-glucose. UTP + D-Glucose 1-phosphate <=> Diphosphate + UDP-glucose (R00289, EC 2.7.7.9). Catalysed by UTP--glucose-1-phosphate uridylyltransferase: gtaB (CAFEL_03370).

[dTDP-L-Rha biosynthesis, Glc-1P => dTDP-L-Rha (module M00793, complete in this genome)]
Step 1: D-Glucose 1-phosphate => dTDP-glucose. dTTP + D-Glucose 1-phosphate <=> Diphosphate + dTDP-glucose (R02328, EC 2.7.7.24). Catalysed by glucose-1-phosphate thymidylyltransferase: rmlA (CAFEL_00945).
Step 2: dTDP-glucose => dTDP-4-oxo-6-deoxy-D-glucose. dTDP-glucose <=> dTDP-4-oxo-6-deoxy-D-glucose + H2O (R06513, EC 4.2.1.46). Catalysed by dTDP-glucose 4,6-dehydratase: rmlB (CAFEL_00955).
Step 3: dTDP-4-oxo-6-deoxy-D-glucose <=> dTDP-4-dehydro-beta-L-rhamnose (R06514, EC 5.1.3.13). Catalysed by dTDP-4-dehydrorhamnose 3,5-epimerase/reductase: rmlD (CAFEL_00950).
Step 4: dTDP-4-dehydro-beta-L-rhamnose => dTDP-L-rhamnose. dTDP-L-rhamnose + NADP+ <=> dTDP-4-dehydro-beta-L-rhamnose + NADPH + H+ (R02777, EC 1.1.1.133). Catalysed by dTDP-4-dehydrorhamnose 3,5-epimerase/reductase: rmlD.

[GDP-Man biosynthesis, Fru-6P => GDP-Man (module M01000, complete in this genome)]
Step 1: D-Fructose 6-phosphate <=> D-Mannose 6-phosphate. D-Mannose 6-phosphate <=> D-Fructose 6-phosphate (R00772, EC 5.3.1.8). Catalysed by mannose-6-phosphate isomerase: manA (CAFEL_02515).
Step 2: D-Mannose 6-phosphate <=> D-Mannose 1-phosphate (R01818, EC 5.4.2.8). Catalysed by phosphomannomutase: algC (CAFEL_02505).
Step 3: D-Mannose 1-phosphate => GDP-mannose. GTP + D-Mannose 1-phosphate <=> Diphosphate + GDP-mannose (R00885, EC 2.7.7.13). Catalysed by mannose-1-phosphate guanylyltransferase: hddC (CAFEL_02485).

[UDP-ManNAcA biosynthesis, UDP-GlcNAc => UDP-ManNAcA (module M01014, complete in this genome)]
Step 1: UDP-N-acetyl-alpha-D-glucosamine <=> UDP-N-acetyl-D-mannosamine (R00420, EC 5.1.3.14). Catalysed by UDP-N-acetylglucosamine 2-epimerase (non-hydrolysing): wecB (CAFEL_08010).
Step 2: UDP-N-acetyl-D-mannosamine => UDP-N-acetyl-D-mannosaminouronate. UDP-N-acetyl-D-mannosamine + 2 NAD+ + H2O <=> UDP-N-acetyl-D-mannosaminouronate + 2 NADH + 2 H+ (R03317, EC 1.1.1.336). Catalysed by UDP-N-acetyl-D-mannosaminuronic acid dehydrogenase: wbpA2 (CAFEL_07990).

[UDP-Galf biosynthesis, UDP-Glc => UDP-Galf (module M01004, complete in this genome)]
Step 1: UDP-glucose <=> UDP-alpha-D-galactose (R00291, EC 5.1.3.2). Catalysed by UDP-glucose 4-epimerase: lnpD (CAFEL_01240), galE (CAFEL_06490).
Step 2: UDP-alpha-D-galactose <=> UDP-alpha-D-galactofuranose (R00505, EC 5.4.99.9). Catalysed by UDP-galactopyranose mutase: glf (CAFEL_10235).

[Further reactions]
  UDP-N-acetyl-alpha-D-glucosamine => UDP-N-acetyl-2-amino-2-deoxy-D-glucuronate. UDP-N-acetyl-alpha-D-glucosamine + 2 NAD+ + H2O <=> UDP-N-acetyl-2-amino-2-deoxy-D-glucuronate + 2 NADH + 2 H+ (R00421, EC 1.1.1.136). Catalysed by UDP-N-acetyl-D-glucosamine dehydrogenase: wbpA1 (CAFEL_07985).
  UDP-glucose => UDP-glucuronate. UDP-glucose + H2O + 2 NAD+ <=> UDP-glucuronate + 2 NADH + 2 H+ (R00286, EC 1.1.1.22). Catalysed by UDPglucose 6-dehydrogenase: tuaD (CAFEL_09995).
  alpha-D-Galactose => alpha-D-Galactose 1-phosphate. ATP + alpha-D-Galactose <=> ADP + alpha-D-Galactose 1-phosphate (R01092, EC 2.7.1.6). Catalysed by galactokinase: CAFEL_07735.
  D-Glucose 1-phosphate => ADP-glucose. ATP + D-Glucose 1-phosphate <=> Diphosphate + ADP-glucose (R00948, EC 2.7.7.27). Catalysed by glucose-1-phosphate adenylyltransferase: glgC (CAFEL_04305).
  alpha-D-Glucose 6-phosphate <=> D-Fructose 6-phosphate (R13199, EC 5.3.1.9). Catalysed by glucose-6-phosphate isomerase: pgi (CAFEL_03235).
  UDP-glucose => UDP-6-sulfoquinovose. UDP-glucose + Sulfite <=> UDP-6-sulfoquinovose + H2O (R05775, EC 3.13.1.1). Catalysed by UDP-sulfoquinovose synthase: wbiB (CAFEL_03555).
  UDP-L-arabinose <=> UDP-L-arabinofuranose (R09009, EC 5.4.99.9). Catalysed by UDP-galactopyranose mutase: glf.
  D-Fructose => D-Fructose 6-phosphate. ATP + D-Fructose <=> ADP + D-Fructose 6-phosphate (R00760, EC 2.7.1.4). Catalysed by fructokinase: kdgK (CAFEL_01735).

[Modules complete in this genome]
  UDP-Glc biosynthesis, Glc => UDP-Glc (M00549)
  dTDP-L-Rha biosynthesis, Glc-1P => dTDP-L-Rha (M00793)
  UDP-GlcNAc biosynthesis, prokaryotes, Fru-6P => UDP-GlcNAc (M00909)
  UDP-MurNAc biosynthesis, Fru-6P => UDP-MurNAc (M00995)
  UDP-ManNAcA biosynthesis, UDP-GlcNAc => UDP-ManNAcA (M01014)
  UDP-Galf biosynthesis, UDP-Glc => UDP-Galf (M01004)
  GDP-Man biosynthesis, Fru-6P => GDP-Man (M01000)
